Pathway: Glycerolipid metabolism - Escherichia coli K-12 W3110
KEGG pathway ecj00561
Organism: Escherichia coli K-12 W3110 (Prokaryotes > Bacteria > Enterobacteria > Escherichia)
Derived from the reference map by orthology, which does not show that the pathway is active here.
Class: Metabolism > Lipid metabolism

Reactions
  sn-Glycerol 3-phosphate => 1-Acyl-sn-glycerol 3-phosphate. sn-Glycerol 3-phosphate + Acyl-CoA <=> 1-Acyl-sn-glycerol 3-phosphate + CoA (R00851, EC 2.3.1.15). Catalysed by glycerol-3-phosphate O-acyltransferase: plsB (JW4001).
  1-Acyl-sn-glycerol 3-phosphate => Phosphatidate. Phosphatidate + CoA <=> 1-Acyl-sn-glycerol 3-phosphate + Acyl-CoA (R02241, EC 2.3.1.51). Catalysed by 1-acyl-sn-glycerol-3-phosphate acyltransferase: plsC (JW2986).
  Glycerol => sn-Glycerol 3-phosphate. ATP + Glycerol <=> ADP + sn-Glycerol 3-phosphate (R00847, EC 2.7.1.30). Catalysed by glycerol kinase: glpK (JW3897).
  Acyl phosphate + sn-Glycerol 3-phosphate => 1-Acyl-sn-glycerol 3-phosphate. Acyl phosphate + sn-Glycerol 3-phosphate <=> 1-Acyl-sn-glycerol 3-phosphate + Orthophosphate (R12241, EC 2.3.1.275). Catalysed by acyl phosphate:glycerol-3-phosphate acyltransferase: ygiH (JW3031).
  1,2-Diacyl-sn-glycerol => Phosphatidate. ATP + 1,2-Diacyl-sn-glycerol <=> ADP + Phosphatidate (R02240, EC 2.7.1.107). Catalysed by diacylglycerol kinase (ATP): dgkA (JW4002).
  Digalactosyl-diacylglycerol => 1,2-Diacyl-3-beta-D-galactosyl-sn-glycerol. Digalactosyl-diacylglycerol + H2O <=> 1,2-Diacyl-3-beta-D-galactosyl-sn-glycerol + D-Galactose (R04470, EC 3.2.1.22). Catalysed by alpha-galactosidase: melA (JW4080).
  Glycerol <=> Glycerone. Glycerol + NAD+ <=> Glycerone + NADH + H+ (R01034, EC 1.1.1.6). Catalysed by glycerol dehydrogenase: gldA (JW5556).
  Glycerone => Glycerone phosphate. Phosphoenolpyruvate + Glycerone <=> Pyruvate + Glycerone phosphate (R01012, EC 2.7.1.121). Catalysed by phosphoenolpyruvate---glycerone phosphotransferase subunit DhaK: dhaK (JW5187); phosphoenolpyruvate---glycerone phosphotransferase subunit DhaL: dhaL (JW5186); phosphoenolpyruvate---glycerone phosphotransferase subunit DhaM: dhaH (JW5185).
  D-Glycerate => 2-Phospho-D-glycerate. D-Glycerate + ATP <=> 2-Phospho-D-glycerate + ADP (R08572, EC 2.7.1.165). Catalysed by glycerate 2-kinase: glxK (JW0502), garK (JW3093).
  Glycerol <=> D-Glyceraldehyde. Glycerol + NADP+ <=> D-Glyceraldehyde + NADPH + H+ (R01041, EC 1.1.1.2). Catalysed by alcohol dehydrogenase (NADP+): yahK (JW0317).
  Acyl-[acyl-carrier protein] => Acyl phosphate. Acyl-[acyl-carrier protein] + Orthophosphate <=> Acyl phosphate + Acyl-carrier protein (R12240, EC 2.3.1.274). Catalysed by phosphate acyltransferase: plsX (JW5156).

Compounds on the reference map, across all species
UDP-glucose; Acyl-CoA; sn-Glycerol 3-phosphate; D-Glucose 1-phosphate; Glycerone phosphate; Glycerol; Fatty acid; Acyl-[acyl-carrier protein]; Glycerone; 3-Phospho-D-glycerate; D-Glycerate; Phosphatidate; Triacylglycerol; D-Glyceraldehyde; 2-Phospho-D-glycerate; 1,2-Diacyl-sn-glycerol; 1-Acyl-sn-glycerol 3-phosphate; 3-Hydroxypropanal; 1-Acylglycerol; Acyl phosphate; Propane-1,3-diol; 1,2-Diacyl-3-beta-D-galactosyl-sn-glycerol; 3-D-Glucosyl-1,2-diacylglycerol; 2-Acyl-3-O-(beta-D-galactosyl)-sn-glycerol; 1,2-Diacyl-3-[3-(alpha-D-N-acetylneuraminyl)-beta-D-galactosyl]-sn-glycerol; 3-beta-D-Galactosyl-sn-glycerol; Digalactosyl-diacylglycerol; Acyl1-monogalactosyl-diacylglycerol; Diglucosyldiacylglycerol; Glycerophosphoglycoglycerolipid; Lipoteichoic acid; 1,2-Diacyl-3-alpha-D-glucosyl-sn-glycerol; alpha-Kojibiosyldiacylglycerol; UDP-6-sulfoquinovose; Sulfoquinovosyldiacylglycerol; Glycerophosphoglycoglycerolipid; Lipoteichoic acid; 1,2-Diacyl-3-O-[beta-D-galactosyl-(1->6)-beta-D-galactosyl]-sn-glycerol

Related pathways
  Glycolysis / Gluconeogenesis; Fatty acid degradation; Glycerophospholipid metabolism
